Phenylalanine, tyrosine and tryptophan biosynthesis in Saccharomyces cerevisiae S288C
Subsystem of The Consensus Genome-Scale Metabolic Model of Yeast (hongzhonglu/digital_cell_course), a genome-scale metabolic model of Saccharomyces cerevisiae S288C. It holds 18 reactions and 14 genes.

1. 2-deoxy-D-arabino-heptulosonate 7-phosphate synthetase (r_0020), EC 2.5.1.54
   D-erythrose 4-phosphate + H2O + phosphoenolpyruvate -> 7-phospho-2-dehydro-3-deoxy-D-arabino-heptonic acid + phosphate  (mitochondrion)
   Genes: ARO3 or ARO4

2. 3-dehydroquinate synthase (r_0040), EC 1.1.1.25, 2.5.1.19, 2.7.1.71, 4.2.1.10, 4.2.3.4
   7-phospho-2-dehydro-3-deoxy-D-arabino-heptonic acid -> 3-dehydroquinate + phosphate  (cytoplasm)
   Genes: ARO1
   Evidence: PMID 6355828

3. 3-dehydroquinate dehydratase (r_0039), EC 1.1.1.25, 2.5.1.19, 2.7.1.71, 4.2.1.10, 4.2.3.4
   3-dehydroquinate -> 3-dehydroshikimate + H2O  (cytoplasm)
   Genes: ARO1

4. shikimate dehydrogenase (r_0996), EC 1.1.1.25, 2.5.1.19, 2.7.1.71, 4.2.1.10, 4.2.3.4
   3-dehydroshikimate + H+ + NADPH -> NADP(+) + shikimate  (cytoplasm)
   Genes: ARO1
   Evidence: PMID 6355828

5. prephenate dehydrogenase (NADP) (r_0939), EC 1.3.1.13
   NADP(+) + prephenate -> 3-(4-hydroxyphenyl)pyruvate + CO2 + NADPH  (cytoplasm)
   Genes: TYR1
   Evidence: PMID 2697638

6. tyrosine transaminase (r_2119), EC 2.6.1.57, 2.6.1.7
   3-(4-hydroxyphenyl)pyruvate + L-alanine <-> L-tyrosine + pyruvate  (cytoplasm)
   Genes: ARO9
   Evidence: PMID 9491082, 9491083

7. shikimate kinase (r_0997), EC 1.1.1.25, 2.5.1.19, 2.7.1.71, 4.2.1.10, 4.2.3.4
   ATP + shikimate -> 3-phosphoshikimic acid + ADP + H+  (cytoplasm)
   Genes: ARO1
   Evidence: PMID 6355828

8. 3-phosphoshikimate 1-carboxyvinyltransferase (r_0065), EC 1.1.1.25, 2.5.1.19, 2.7.1.71, 4.2.1.10, 4.2.3.4
   3-phosphoshikimic acid + phosphoenolpyruvate -> 5-O-(1-carboxyvinyl)-3-phosphoshikimic acid + phosphate  (cytoplasm)
   Genes: ARO1
   Evidence: PMID 6355828

9. chorismate synthase (r_0279), EC 4.2.3.5
   5-O-(1-carboxyvinyl)-3-phosphoshikimic acid -> chorismate + phosphate  (cytoplasm)
   Genes: ARO2
   Evidence: PMID 8971708

10. anthranilate synthase (r_0203), EC 4.1.3.27
   chorismate + L-glutamine -> anthranilate + H+ + L-glutamate + pyruvate  (cytoplasm)
   Genes: TRP2 and TRP3
   Evidence: PMID 8001582

11. anthranilate phosphoribosyltransferase (r_0202), EC 2.4.2.18
   anthranilate + PRPP -> diphosphate + N-(5-phospho-beta-D-ribosyl)anthranilate  (cytoplasm)
   Genes: TRP4

12. phosphoribosylanthranilate isomerase (r_0913), EC 5.3.1.24
   N-(5-phospho-beta-D-ribosyl)anthranilate -> 1-(2-carboxyphenylamino)-1-deoxy-D-ribulose 5-phosphate  (cytoplasm)
   Genes: TRP1
   Evidence: PMID 348687

13. indole-3-glycerol-phosphate synthase (r_0566), EC 4.1.1.48, 4.1.3.27
   1-(2-carboxyphenylamino)-1-deoxy-D-ribulose 5-phosphate + H+ -> 1-C-(indol-3-yl)glycerol 3-phosphate + CO2 + H2O  (cytoplasm)
   Genes: TRP3
   Evidence: PMID 6323449

14. tryptophan synthase (indoleglycerol phosphate) (r_1055), EC 4.2.1.20
   1-C-(indol-3-yl)glycerol 3-phosphate + L-serine -> glyceraldehyde 3-phosphate + H2O + L-tryptophan  (cytoplasm)
   Genes: TRP5
   Evidence: PMID 6342605

15. tryptophan transaminase (r_1056), EC 2.6.1.39, 2.6.1.57
   2-oxoglutarate + L-tryptophan -> indole-3-pyruvate + L-glutamate  (cytoplasm)
   Genes: ARO8
   Evidence: PMID 9491082, 9491083

16. phenylalanine transaminase (r_0851), EC 2.6.1.39, 2.6.1.57
   2-oxoglutarate + L-phenylalanine <-> keto-phenylpyruvate + L-glutamate  (cytoplasm)
   Genes: ARO8
   Evidence: PMID 9491082, 9491083
   Note: MetaNetX ID curated (PR #220)

17. chorismate mutase (r_0278), EC 5.4.99.5
   chorismate -> prephenate  (cytoplasm)
   Genes: ARO7
   Evidence: PMID 3027508

18. prephenate dehydratase (r_0938), EC 4.2.1.51
   H+ + prephenate -> CO2 + H2O + keto-phenylpyruvate  (cytoplasm)
   Genes: PHA2
   Evidence: PMID 7502583
   Note: MetaNetX ID curated (PR #220)

Genes: ARO3, ARO4, ARO1, TRP4, TRP2, TRP3, ARO7, ARO2, ARO8, TRP1, PHA2, TYR1, TRP5, ARO9